One subsystem of Male whole body metabolic reconstruction, Harvetta. (Digital-Metabolic-Twin-Centre/gpuGEM), a genome-scale metabolic model of Homo sapiens: 1912 reactions and 110 genes (part 5 of 8).

reaction | equation | compartment | EC | gene rule | PMID
Guanylate Cyclase | Guanosine triphosphate => Cyclic GMP + Pyrophosphate | cytosol | 4.6.1.1, 4.6.1.2 | (GUCY1A2 and GUCY1B1) or NPR2 or (GUCY1A1 and GUCY1B2) or GUCY2F or NPR2 or GUCY2C or NPR1 or (GUCY1A2 and GUCY1B2) or GUCY2D or (GUCY1A1 and GUCY1B1) | -
"3', 5'-Cyclic-Nucleotide Phosphodiesterase" | H2O + Cyclic GMP => Hydrogen Ion + Guanosine monophosphate | cytosol | 3.1.4.17, 3.1.4.35 | (PDE3A) or (PDE6C) or (PDE9A) or (PDE11A) or (PDE9A) or (PDE1A) or (PDE9A) or (PDE9A) or (PDE5A) or (PDE10A) or (PDE9A) or (PDE6A and PDE6B and PDE6H) or (PDE3B) or (PDE9A) or (PDE9A) or (PDE1C) or (PDE1A) or (PDE2A) or (PDE9A) or (PDE1B) or (PDE9A) or (PDE9A) or (PDE9A) or (PDE5A) or (PDE9A) or (PDE9A) or (PDE9A) or (PDE9A) or (PDE3B) or (PDE5A) or (PDE9A) or (PDE6A and PDE6C and PDE6B and PDE6D and PDE6G) or (PDE9A) | -
Guanylate Kinase (GMP:ATP) | ATP + Guanosine monophosphate <=> ADP + Guanosine diphosphate | cytosol | 2.7.4.8 | GUK1 | -
Sulfate Adenylyltransferase | Hydrogen Ion + ATP + Sulfate => Pyrophosphate + Adenosine phosphosulfate | cytosol | 2.7.7.4 | PAPSS2 or PAPSS1 | -
Adenylyl-Sulfate Kinase | ATP + Adenosine phosphosulfate => Hydrogen Ion + ADP + Phosphoadenosine phosphosulfate | cytosol | 2.7.1.25 | PAPSS2 or PAPSS1 | -
Thioredoxin Reductase (NADPH) | Hydrogen Ion + NADPH + Oxidized Thioredoxin => NADP + Reduced Thioredoxin | cytosol | 1.6.4.5, 1.8.1.9 | TXNRD1 or TXNRD1 or TXNRD1 or TXNRD1 | -
2-Deoxyadenosine 5-Diphosphate:Oxidized-Thioredoxin 2-Oxidoreductase | H2O + dCTP + Oxidized Thioredoxin <=> Cytidine triphosphate + Reduced Thioredoxin | cytosol | 1.17.4.1 | RRM2B and RRM1 and RRM2 | -
Ribonucleoside-Diphosphate Reductase (ADP) | ADP + Reduced Thioredoxin => H2O + dADP + Oxidized Thioredoxin | cytosol | 1.17.4.1 | (RRM1 and RRM2) or RRM2B | -
"Cytidylate Kinase (CMP, dATP)" | Deoxyadenosine triphosphate + Cytidine monophosphate <=> dADP + CDP | cytosol | - | CMPK1 | -
"Cytidylate Kinase (CMP, dGTP)" | Cytidine monophosphate + dGTP <=> CDP + dGDP | cytosol | - | CMPK1 | -
Cytidylate Kinase (CMP) | ATP + Cytidine monophosphate <=> ADP + CDP | cytosol | 2.7.4.14, 2.7.4.25 | CMPK1 | -
CTP Synthase (NH3) | Ammonia + ATP + Uridine triphosphate => 2 Hydrogen Ion + ADP + Phosphate + Cytidine triphosphate | cytosol | 6.3.4.2 | CTPS1 or CTPS2 | -
ATP:dUMP Phosphotransferase | ATP + dUMP <=> ADP + dUDP | cytosol | 3.2.1.18 | - | -
IMP Dehydrogenase | H2O + NAD + Inosinic acid => Hydrogen Ion + NADH + Xanthylic acid | cytosol | 1.1.1.205 | IMPDH1 or IMPDH2 or IMPDH1 | -
"Adenosine Kinase, Mitochondrial" | ATP + Adenosine => Hydrogen Ion + ADP + AMP | mitochondrion | 2.7.1.20, 2.7.1.74 | - | -
"Deoxycytidine Kinase, Mitochondrial (ATP)" | ATP + Deoxycytidine <=> Hydrogen Ion + ADP + dCMP | mitochondrion | 2.7.1.145, 2.7.1.213, 2.7.1.74 | - | -
ATP Diphosphohydrolase | 2 H2O + ATP => 2 Hydrogen Ion + 2 Phosphate + AMP | extracellular space | 3.6.1.5 | ENTPD2 or ENTPD2 or ENTPD1 or ENTPD3 or ENTPD6 or ENTPD5 | -
"Cytidylate Kinase (CMP), Mitochondrial" | ATP + Cytidine monophosphate <=> ADP + CDP | mitochondrion | 2.7.4.14, 2.7.4.25 | CMPK2 | -
"Nucleoside-Diphosphate Kinase (ATP:CDP), Mitochondrial" | ATP + CDP <=> ADP + Cytidine triphosphate | mitochondrion | 2.7.4.6 | NME4 or NME6 | -
Deoxyguanosine Kinase | ATP + Deoxyguanosine => Hydrogen Ion + ADP + 2'-Deoxyguanosine 5'-monophosphate | mitochondrion | 2.7.1.113, 2.7.1.145, 2.7.1.74 | DGUOK or DGUOK or DGUOK or DGUOK or DGUOK | -
"Deoxyguanylate Kinase (dGMP:dATP), Mitochondrial" | Deoxyadenosine triphosphate + 2'-Deoxyguanosine 5'-monophosphate <=> dADP + dGDP | mitochondrion | - | - | -
"Nucleoside-Diphosphate Kinase (ATP:dADP), Mitochondrial" | ATP + dADP => ADP + Deoxyadenosine triphosphate | mitochondrion | 2.7.4.6 | NME4 or NME6 | -
"Nucleoside-Diphosphate Kinase (ATP:dGDP), Mitochondrial" | ATP + dGDP => ADP + dGTP | mitochondrion | 2.7.4.6 | NME4 or NME6 | -
Deoxyuridine Kinase (ATP:Deoxyuridine) | ATP + Deoxyuridine => Hydrogen Ion + ADP + dUMP | cytosol | 2.7.1.145, 2.7.1.21 | TK1 or TK2 | -
Thymidylate Synthase | "5,10-Methylene-THF" + dUMP => Dihydrofolic acid + 5-Thymidylic acid | cytosol | 2.1.1.45 | TYMS | -
"Nucleoside-Diphosphatase (UDP), Endoplasmic Reticulum" | H2O + Uridine 5'-diphosphate => Hydrogen Ion + Phosphate + Uridine 5'-monophosphate | endoplasmic reticulum | 3.6.1.5, 3.6.1.6 | CANT1 or ENTPD5 or ENTPD4 | -
"Nucleoside-Diphosphatase (UDP), Golgi Apparatus" | Uridine 5'-diphosphate + H2O => Hydrogen Ion + Phosphate + Uridine 5'-monophosphate | Golgi apparatus | 3.6.1.5, 3.6.1.6 | ENTPD4 | -
"Nucleoside-Diphosphate Kinase (ATP:dCDP), Mitochondrial" | ATP + dCDP => ADP + dCTP | mitochondrion | 2.7.4.6 | NME4 | -
"5'-Nucleotidase (AMP), Extracellular" | H2O + AMP => Adenosine + Phosphate | extracellular space | 3.1.3.5 | NT5E or NT5C | -
Adenylate Kinase | ATP + AMP <=> 2 ADP | cytosol | 2.7.4.3 | AK4 or AK4 or AK2 or AK2 or AK2 or AK4 | -
"3', 5'-Bisphosphate Nucleotidase" | H2O + "Adenosine 3',5'-diphosphate" => Phosphate + AMP | cytosol | 3.1.3.7, 3.1.3.97 | BPNT1 | -
Deoxyuridine Phosphorylase | Phosphate + Deoxyuridine <=> Deoxyribose 1-phosphate + Uracil | cytosol | 2.4.2.1, 2.4.2.2, 2.4.2.3, 2.4.2.4 | PNP or UPP2 | -
Nucleoside-Diphosphate Kinase (ATP:IDP) | ATP + IDP <=> ADP + Inosine triphosphate | cytosol | 2.7.4.6 | (NME2 and NME1) or (NME1 and NME2) | -
ADPribose Diphosphatase | H2O + Adenosine diphosphate ribose => 2 Hydrogen Ion + AMP + D-Ribose 5-phosphate | cytosol | 3.6.1.13 | NUDT5 | -
Adenosine Kinase | ATP + Adenosine => Hydrogen Ion + ADP + AMP | cytosol | 2.7.1.20, 2.7.1.74 | - | -
Adentylate Kinase (GTP) | AMP + Guanosine triphosphate <=> ADP + Guanosine diphosphate | mitochondrion | 2.7.4.10, 2.7.4.4 | AK3 | -
Adenylate Cyclase | ATP => Pyrophosphate + Cyclic AMP | cytosol | 4.6.1.1 | ADCY6 or ADCY10 or ADCY3 or ADCY6 or ADCY8 or ADCY2 or ADCY7 or ADCY1 or ADCY4 or ADCY9 or ADCY5 | -
"3', 5'-Cyclic-Nucleotide Phosphodiesterase" | H2O + Cyclic AMP => Hydrogen Ion + AMP | cytosol | 3.1.4.17, 3.1.4.53 | PDE3A or PDE4B or PDE8A or PDE1B or PDE7A or PDE4C or PDE7A or PDE1C or PDE4D or PDE1A or PDE3B or PDE8A or PDE10A or PDE8A or PDE3B or PDE4A or PDE2A or PDE1A or PDE8A or PDE8A or PDE7B or PDE11A or PDE8B | -
Adenosine Monophosphate Deaminase | H2O + Hydrogen Ion + AMP => Ammonia + Inosinic acid | cytosol | 3.5.4.17, 3.5.4.6 | AMPD2 or AMPD1 or AMPD2 or AMPD3 or AMPD2 | -
Adenylosuccinate Synthase | L-Aspartic acid + Guanosine triphosphate + Inosinic acid => 2 Hydrogen Ion + Phosphate + Guanosine diphosphate + Adenylsuccinic acid | cytosol | 6.3.4.4 | ADSS2 or ADSS1 or ADSS1 | -
Adenylosuccinate Lyase | Adenylsuccinic acid => AMP + Fumaric acid | cytosol | 4.3.2.2 | ADSL or ADSL | -
Adentylate Kinase (GTP) | AMP + Guanosine triphosphate <=> ADP + Guanosine diphosphate | cytosol | 2.7.4.10, 2.7.4.4 | AK5 or AK5 | -
Guanylate Kinase (GMP:ATP) | ATP + Guanosine monophosphate <=> ADP + Guanosine diphosphate | cytosol | 2.7.4.8 | GUK1 | -
Ribonucleoside-Diphosphate Reductase (GDP) | Guanosine diphosphate + Reduced Thioredoxin => H2O + dGDP + Oxidized Thioredoxin | cytosol | 1.17.4.1 | (RRM1 and RRM2) or RRM2B | -
"Cytidylate Kinase (CMP, dGTP)" | Cytidine monophosphate + dGTP <=> CDP + dGDP | cytosol | - | CMPK1 | -
Cytidylate Kinase (dCMP) | Cytidine triphosphate + dCMP <=> CDP + dCDP | cytosol | 2.7.4.14 | CMPK1 | -
UMP Kinase (CTP) | Cytidine triphosphate + Uridine 5'-monophosphate <=> Uridine 5'-diphosphate + CDP | cytosol | - | CMPK1 | -
UMP Kinase (dCTP) | dCTP + Uridine 5'-monophosphate <=> Uridine 5'-diphosphate + dCDP | cytosol | - | CMPK1 | -
"Cytidylate Kinase (dCMP, dGTP)" | dGTP + dCMP <=> dGDP + dCDP | cytosol | - | CMPK1 | -
"Cytidylate Kinase (dCMP, dCTP)" | dCMP + dCTP <=> 2 dCDP | cytosol | - | CMPK1 | -
Nucleoside-Diphosphatase (dCDP) | H2O + dCDP => Hydrogen Ion + Phosphate + dCMP | cytosol | 3.6.1.12, 3.6.1.6 | DCTPP1 | -
Cytidylate Kinase (dCMP) (GTP) | Guanosine triphosphate + dCMP <=> Guanosine diphosphate + dCDP | cytosol | - | AK5 or AK5 | -
Nucleoside-Diphosphate Kinase (ATP:dCDP) | ATP + dCDP <=> ADP + dCTP | cytosol | 2.7.4.6 | NME4 | -
2-Deoxyadenosine 5-Diphosphate:Oxidized-Thioredoxin 2-Oxidoreductase | H2O + dCTP + Oxidized Thioredoxin <=> Cytidine triphosphate + Reduced Thioredoxin | cytosol | 1.17.4.1 | RRM2B and RRM1 and RRM2 | -
2-Deoxyadenosine 5-Diphosphate:Oxidized-Thioredoxin 2-Oxidoreductase | H2O + dGTP + Oxidized Thioredoxin <=> Guanosine triphosphate + Reduced Thioredoxin | cytosol | 1.17.4.1 | RRM2B and RRM1 and RRM2 | -
Guanylate Cyclase | Guanosine triphosphate => Cyclic GMP + Pyrophosphate | cytosol | 4.6.1.1, 4.6.1.2 | (GUCY1A2 and GUCY1B1) or NPR2 or (GUCY1A1 and GUCY1B2) or GUCY2F or NPR2 or GUCY2C or NPR1 or (GUCY1A2 and GUCY1B2) or GUCY2D or (GUCY1A1 and GUCY1B1) | -
"3', 5'-Cyclic-Nucleotide Phosphodiesterase" | H2O + Cyclic GMP => Hydrogen Ion + Guanosine monophosphate | cytosol | 3.1.4.17, 3.1.4.35 | (PDE3A) or (PDE6C) or (PDE9A) or (PDE11A) or (PDE9A) or (PDE1A) or (PDE9A) or (PDE9A) or (PDE5A) or (PDE10A) or (PDE9A) or (PDE6A and PDE6B and PDE6H) or (PDE3B) or (PDE9A) or (PDE9A) or (PDE1C) or (PDE1A) or (PDE2A) or (PDE9A) or (PDE1B) or (PDE9A) or (PDE9A) or (PDE9A) or (PDE5A) or (PDE9A) or (PDE9A) or (PDE9A) or (PDE9A) or (PDE3B) or (PDE5A) or (PDE9A) or (PDE6A and PDE6C and PDE6B and PDE6D and PDE6G) or (PDE9A) | -
Sulfate Adenylyltransferase | Hydrogen Ion + ATP + Sulfate => Pyrophosphate + Adenosine phosphosulfate | cytosol | 2.7.7.4 | PAPSS2 or PAPSS1 | -
Adenylyl-Sulfate Kinase | ATP + Adenosine phosphosulfate => Hydrogen Ion + ADP + Phosphoadenosine phosphosulfate | cytosol | 2.7.1.25 | PAPSS2 or PAPSS1 | -
Thioredoxin Reductase (NADPH) | Hydrogen Ion + NADPH + Oxidized Thioredoxin => NADP + Reduced Thioredoxin | cytosol | 1.6.4.5, 1.8.1.9 | TXNRD1 or TXNRD1 or TXNRD1 or TXNRD1 | -
Ribonucleoside-Diphosphate Reductase (ADP) | ADP + Reduced Thioredoxin => H2O + dADP + Oxidized Thioredoxin | cytosol | 1.17.4.1 | (RRM1 and RRM2) or RRM2B | -
Adenylate Kinase (D Form) | Deoxyadenosine monophosphate + Deoxyadenosine triphosphate <=> 2 dADP | cytosol | - | AK5 or AK5 | -
IMP Dehydrogenase | H2O + NAD + Inosinic acid => Hydrogen Ion + NADH + Xanthylic acid | cytosol | 1.1.1.205 | IMPDH1 or IMPDH2 or IMPDH1 | -
GMP Synthase | H2O + ATP + L-Glutamine + Xanthylic acid => 2 Hydrogen Ion + L-Glutamic acid + AMP + Pyrophosphate + Guanosine monophosphate | cytosol | 6.3.5.2 | GMPS | -
"Adenosine Kinase, Mitochondrial" | ATP + Adenosine => Hydrogen Ion + ADP + AMP | mitochondrion | 2.7.1.20, 2.7.1.74 | - | -
"Deoxycytidine Kinase, Mitochondrial (ATP)" | ATP + Deoxycytidine <=> Hydrogen Ion + ADP + dCMP | mitochondrion | 2.7.1.145, 2.7.1.213, 2.7.1.74 | - | -
ATP Diphosphohydrolase | 2 H2O + ATP => 2 Hydrogen Ion + 2 Phosphate + AMP | extracellular space | 3.6.1.5 | ENTPD2 or ENTPD2 or ENTPD1 or ENTPD3 or ENTPD6 or ENTPD5 | -
"Cytidylate Kinase (CMP), Mitochondrial" | ATP + Cytidine monophosphate <=> ADP + CDP | mitochondrion | 2.7.4.14, 2.7.4.25 | CMPK2 | -
"Nucleoside-Diphosphate Kinase (ATP:CDP), Mitochondrial" | ATP + CDP <=> ADP + Cytidine triphosphate | mitochondrion | 2.7.4.6 | NME4 or NME6 | -
Deoxyadenosine Kinase | ATP + Deoxyadenosine => Hydrogen Ion + ADP + Deoxyadenosine monophosphate | cytosol | 2.7.1.145, 2.7.1.74, 2.7.1.76 | - | -
"Nucleoside-Diphosphatase (UDP), Endoplasmic Reticulum" | H2O + Uridine 5'-diphosphate => Hydrogen Ion + Phosphate + Uridine 5'-monophosphate | endoplasmic reticulum | 3.6.1.5, 3.6.1.6 | CANT1 or ENTPD5 or ENTPD4 | -
"Nucleoside-Diphosphatase (UDP), Golgi Apparatus" | Uridine 5'-diphosphate + H2O => Hydrogen Ion + Phosphate + Uridine 5'-monophosphate | Golgi apparatus | 3.6.1.5, 3.6.1.6 | ENTPD4 | -
"Nucleoside-Diphosphate Kinase (ATP:dTDP), Mitochondrial" | ATP + dTDP => ADP + Thymidine 5'-triphosphate | mitochondrion | 2.7.4.6 | NME4 | -
"Nucleoside-Diphosphate Kinase (ATP:dCDP), Mitochondrial" | ATP + dCDP => ADP + dCTP | mitochondrion | 2.7.4.6 | NME4 | -
"5'-Nucleotidase (AMP), Extracellular" | H2O + AMP => Adenosine + Phosphate | extracellular space | 3.1.3.5 | NT5E or NT5C | -
Adenylate Kinase | ATP + AMP <=> 2 ADP | cytosol | 2.7.4.3 | AK4 or AK4 or AK2 or AK2 or AK2 or AK4 | -
"3', 5'-Bisphosphate Nucleotidase" | H2O + "Adenosine 3',5'-diphosphate" => Phosphate + AMP | cytosol | 3.1.3.7, 3.1.3.97 | BPNT1 | -
Nucleoside-Diphosphate Kinase (ATP:IDP) | ATP + IDP <=> ADP + Inosine triphosphate | cytosol | 2.7.4.6 | (NME2 and NME1) or (NME1 and NME2) | -
Purine-Nucleoside Phosphorylase (Adenosine) | Phosphate + Adenosine <=> Adenine + Ribose 1-phosphate | cytosol | 2.4.2.1 | PNP | -
Adenosine Kinase | ATP + Adenosine => Hydrogen Ion + ADP + AMP | cytosol | 2.7.1.20, 2.7.1.74 | - | -
"Adenylate Kinase, Mitochondrial" | ATP + AMP <=> 2 ADP | mitochondrion | 2.7.4.3 | AK4 or AK4 or AK2 or AK2 or AK2 or AK4 | -
Adenylate Cyclase | ATP => Pyrophosphate + Cyclic AMP | cytosol | 4.6.1.1 | ADCY6 or ADCY10 or ADCY3 or ADCY6 or ADCY8 or ADCY2 or ADCY7 or ADCY1 or ADCY4 or ADCY9 or ADCY5 | -
"3', 5'-Cyclic-Nucleotide Phosphodiesterase" | H2O + Cyclic AMP => Hydrogen Ion + AMP | cytosol | 3.1.4.17, 3.1.4.53 | PDE3A or PDE4B or PDE8A or PDE1B or PDE7A or PDE4C or PDE7A or PDE1C or PDE4D or PDE1A or PDE3B or PDE8A or PDE10A or PDE8A or PDE3B or PDE4A or PDE2A or PDE1A or PDE8A or PDE8A or PDE7B or PDE11A or PDE8B | -
Adenosine Monophosphate Deaminase | H2O + Hydrogen Ion + AMP => Ammonia + Inosinic acid | cytosol | 3.5.4.17, 3.5.4.6 | AMPD2 or AMPD1 or AMPD2 or AMPD3 or AMPD2 | -
Adenylosuccinate Synthase | L-Aspartic acid + Guanosine triphosphate + Inosinic acid => 2 Hydrogen Ion + Phosphate + Guanosine diphosphate + Adenylsuccinic acid | cytosol | 6.3.4.4 | ADSS2 or ADSS1 or ADSS1 | -
Adenylosuccinate Lyase | Adenylsuccinic acid => AMP + Fumaric acid | cytosol | 4.3.2.2 | ADSL or ADSL | -
Adentylate Kinase (GTP) | AMP + Guanosine triphosphate <=> ADP + Guanosine diphosphate | cytosol | 2.7.4.10, 2.7.4.4 | AK5 or AK5 | -
Cytidylate Kinase (CMP) (GTP) | Guanosine triphosphate + Cytidine monophosphate <=> Guanosine diphosphate + CDP | cytosol | - | AK5 or AK5 | -
Cytidylate Kinase (dCMP) | Cytidine triphosphate + dCMP <=> CDP + dCDP | cytosol | 2.7.4.14 | CMPK1 | -
UMP Kinase (CTP) | Cytidine triphosphate + Uridine 5'-monophosphate <=> Uridine 5'-diphosphate + CDP | cytosol | - | CMPK1 | -
"Cytidylate Kinase (CMP, dGTP)" | Cytidine monophosphate + dGTP <=> CDP + dGDP | cytosol | - | CMPK1 | -
"Cytidylate Kinase (dCMP, dGTP)" | dGTP + dCMP <=> dGDP + dCDP | cytosol | - | CMPK1 | -
Nucleoside-Diphosphatase (dCDP) | H2O + dCDP => Hydrogen Ion + Phosphate + dCMP | cytosol | 3.6.1.12, 3.6.1.6 | DCTPP1 | -
Deoxyadenosine Deaminase | H2O + Hydrogen Ion + Deoxyadenosine => Ammonia + Deoxyinosine | cytosol | 3.5.4.4 | ADA | -
Sulfate Adenylyltransferase | Hydrogen Ion + ATP + Sulfate => Pyrophosphate + Adenosine phosphosulfate | cytosol | 2.7.7.4 | PAPSS2 or PAPSS1 | -
Adenylyl-Sulfate Kinase | ATP + Adenosine phosphosulfate => Hydrogen Ion + ADP + Phosphoadenosine phosphosulfate | cytosol | 2.7.1.25 | PAPSS2 or PAPSS1 | -
Thioredoxin Reductase (NADPH) | Hydrogen Ion + NADPH + Oxidized Thioredoxin => NADP + Reduced Thioredoxin | cytosol | 1.6.4.5, 1.8.1.9 | TXNRD1 or TXNRD1 or TXNRD1 or TXNRD1 | -
2-Deoxyadenosine 5-Diphosphate:Oxidized-Thioredoxin 2-Oxidoreductase | H2O + dGTP + Oxidized Thioredoxin <=> Guanosine triphosphate + Reduced Thioredoxin | cytosol | 1.17.4.1 | RRM2B and RRM1 and RRM2 | -
Guanylate Cyclase | Guanosine triphosphate => Cyclic GMP + Pyrophosphate | cytosol | 4.6.1.1, 4.6.1.2 | (GUCY1A2 and GUCY1B1) or NPR2 or (GUCY1A1 and GUCY1B2) or GUCY2F or NPR2 or GUCY2C or NPR1 or (GUCY1A2 and GUCY1B2) or GUCY2D or (GUCY1A1 and GUCY1B1) | -
"3', 5'-Cyclic-Nucleotide Phosphodiesterase" | H2O + Cyclic GMP => Hydrogen Ion + Guanosine monophosphate | cytosol | 3.1.4.17, 3.1.4.35 | (PDE3A) or (PDE6C) or (PDE9A) or (PDE11A) or (PDE9A) or (PDE1A) or (PDE9A) or (PDE9A) or (PDE5A) or (PDE10A) or (PDE9A) or (PDE6A and PDE6B and PDE6H) or (PDE3B) or (PDE9A) or (PDE9A) or (PDE1C) or (PDE1A) or (PDE2A) or (PDE9A) or (PDE1B) or (PDE9A) or (PDE9A) or (PDE9A) or (PDE5A) or (PDE9A) or (PDE9A) or (PDE9A) or (PDE9A) or (PDE3B) or (PDE5A) or (PDE9A) or (PDE6A and PDE6C and PDE6B and PDE6D and PDE6G) or (PDE9A) | -
Guanylate Kinase (GMP:ATP) | ATP + Guanosine monophosphate <=> ADP + Guanosine diphosphate | cytosol | 2.7.4.8 | GUK1 | -
5'-Nucleotidase (GMP) | H2O + Guanosine monophosphate => Phosphate + Guanosine | cytosol | 3.1.3.5 | NT5E or NT5C | -
Guanosine Aminohydrolase | H2O + Hydrogen Ion + Guanosine <=> Ammonia + Xanthosine | cytosol | 3.5.4.15 | - | -
Purine-Nucleoside Phosphorylase (Xanthosine) | Phosphate + Xanthosine <=> Xanthine + Ribose 1-phosphate | cytosol | 2.4.2.-, 2.4.2.1 | PNP | -
Purine-Nucleoside Phosphorylase (Adenosine) | Phosphate + Adenosine <=> Adenine + Ribose 1-phosphate | cytosol | 2.4.2.1 | PNP | -
Xanthine:NAD+ Oxidoreductase | H2O + NAD + Hypoxanthine <=> Hydrogen Ion + NADH + Xanthine | cytosol | 1.17.1.4 | XDH | -
2-Deoxyadenosine 5-Diphosphate:Oxidized-Thioredoxin 2-Oxidoreductase | H2O + dCTP + Oxidized Thioredoxin <=> Cytidine triphosphate + Reduced Thioredoxin | cytosol | 1.17.4.1 | RRM2B and RRM1 and RRM2 | -
2-Deoxyadenosine 5-Diphosphate:Oxidized-Thioredoxin 2-Oxidoreductase | H2O + Deoxyuridine triphosphate + Oxidized Thioredoxin <=> Uridine triphosphate + Reduced Thioredoxin | cytosol | 1.17.4.1 | RRM2B and RRM1 and RRM2 | -
Ribonucleoside-Diphosphate Reductase (ADP) | ADP + Reduced Thioredoxin => H2O + dADP + Oxidized Thioredoxin | cytosol | 1.17.4.1 | (RRM1 and RRM2) or RRM2B | -
Adenylate Kinase (D Form) | Deoxyadenosine monophosphate + Deoxyadenosine triphosphate <=> 2 dADP | cytosol | - | AK5 or AK5 | -
ATP:AMP Phosphotransferase Ec:2.7.4.11 | ATP + Deoxyadenosine monophosphate <=> ADP + dADP | cytosol | 2.7.4.11 | AK2 or AK1 or AK7 or AK5 or AK4 or 100507855.1 | -
2-Deoxyadenosine 5-Diphosphate:Oxidized-Thioredoxin 2-Oxidoreductase | H2O + Deoxyadenosine triphosphate + Oxidized Thioredoxin => ATP + Reduced Thioredoxin | cytosol | 1.17.4.1 | RRM2B and RRM1 and RRM2 | -
CTP Synthase (NH3) | Ammonia + ATP + Uridine triphosphate => 2 Hydrogen Ion + ADP + Phosphate + Cytidine triphosphate | cytosol | 6.3.4.2 | CTPS1 or CTPS2 | -
Nucleoside-Diphosphate Kinase (ATP:dCDP) | ATP + dCDP <=> ADP + dCTP | cytosol | 2.7.4.6 | NME4 | -
Deoxyguanylate Kinase (dGMP:ATP) | ATP + 2'-Deoxyguanosine 5'-monophosphate <=> ADP + dGDP | cytosol | 2.7.4.12, 2.7.4.13, 2.7.4.8 | GUK1 | -
IMP Dehydrogenase | H2O + NAD + Inosinic acid => Hydrogen Ion + NADH + Xanthylic acid | cytosol | 1.1.1.205 | IMPDH1 or IMPDH2 or IMPDH1 | -
GMP Synthase | H2O + ATP + L-Glutamine + Xanthylic acid => 2 Hydrogen Ion + L-Glutamic acid + AMP + Pyrophosphate + Guanosine monophosphate | cytosol | 6.3.5.2 | GMPS | -
5'-Nucleotidase (XMP) | H2O + Xanthylic acid => Phosphate + Xanthosine | cytosol | 3.1.3.5 | NT5C2 or NT5C or NT5C1B or NT5C1B or NT5C1A or NT5C3A or NT5E | -
"Adenosine Kinase, Mitochondrial" | ATP + Adenosine => Hydrogen Ion + ADP + AMP | mitochondrion | 2.7.1.20, 2.7.1.74 | - | -
"Deoxycytidine Kinase, Mitochondrial (ATP)" | ATP + Deoxycytidine <=> Hydrogen Ion + ADP + dCMP | mitochondrion | 2.7.1.145, 2.7.1.213, 2.7.1.74 | - | -
ATP Diphosphohydrolase | 2 H2O + ATP => 2 Hydrogen Ion + 2 Phosphate + AMP | extracellular space | 3.6.1.5 | ENTPD2 or ENTPD2 or ENTPD1 or ENTPD3 or ENTPD6 or ENTPD5 | -
"Cytidylate Kinase (CMP), Mitochondrial" | ATP + Cytidine monophosphate <=> ADP + CDP | mitochondrion | 2.7.4.14, 2.7.4.25 | CMPK2 | -
"Nucleoside-Diphosphate Kinase (ATP:CDP), Mitochondrial" | ATP + CDP <=> ADP + Cytidine triphosphate | mitochondrion | 2.7.4.6 | NME4 or NME6 | -
"Cytidylate Kinase (CMP), Nuclear" | ATP + Cytidine monophosphate <=> CDP + ADP | nucleus | 2.7.4.14, 2.7.4.25 | CMPK1 | -
"Cytidylate Kinase (CMP, dCTP), Nuclear" | Cytidine monophosphate + dCTP <=> CDP + dCDP | nucleus | - | CMPK1 | -
"Cytidylate Kinase (dCMP), Nuclear" | ATP + dCMP <=> dCDP + ADP | nucleus | 2.7.4.13, 2.7.4.14, 2.7.4.25 | CMPK1 | -
"Nucleoside-Diphosphate Kinase (ATP:dCDP), Nuclear" | ATP + dCDP <=> dCTP + ADP | nucleus | 2.7.4.6 | (NME2 and NME1) or (NME1 and NME2) | -
"Deoxycytidine Kinase, Nuclear (ATP)" | ATP + Deoxycytidine <=> Hydrogen Ion + dCMP + ADP | nucleus | 2.7.1.145, 2.7.1.213, 2.7.1.74 | DCK | -
"Deoxyuridine Kinase (ATP:Deoxyuridine), Mitochondrial" | ATP + Deoxyuridine => Hydrogen Ion + ADP + dUMP | mitochondrion | 2.7.1.145, 2.7.1.21 | TK2 | -
"Uridylate Kinase (dUMP), Mitochondrial" | ATP + dUMP <=> ADP + dUDP | mitochondrion | 2.7.4.13, 2.7.4.4, 2.7.4.9 | DTYMK | -
"Nucleoside-Diphosphate Kinase (ATP:dUDP), Mitochondrial" | ATP + dUDP <=> ADP + Deoxyuridine triphosphate | mitochondrion | 2.7.4.6 | NME4 or NME6 | -
DUTP Diphosphatase | H2O + Deoxyuridine triphosphate => Hydrogen Ion + Pyrophosphate + dUMP | mitochondrion | 3.6.1.-, 3.6.1.23, 3.6.1.9 | DUT or ITPA | -
"Nucleoside-Diphosphatase (UDP), Endoplasmic Reticulum" | H2O + Uridine 5'-diphosphate => Hydrogen Ion + Phosphate + Uridine 5'-monophosphate | endoplasmic reticulum | 3.6.1.5, 3.6.1.6 | CANT1 or ENTPD5 or ENTPD4 | -
"Nucleoside-Diphosphatase (UDP), Golgi Apparatus" | Uridine 5'-diphosphate + H2O => Hydrogen Ion + Phosphate + Uridine 5'-monophosphate | Golgi apparatus | 3.6.1.5, 3.6.1.6 | ENTPD4 | -
"Nucleoside-Diphosphate Kinase (ATP:dTDP), Mitochondrial" | ATP + dTDP => ADP + Thymidine 5'-triphosphate | mitochondrion | 2.7.4.6 | NME4 | -
"Nucleoside-Diphosphate Kinase (ATP:dCDP), Mitochondrial" | ATP + dCDP => ADP + dCTP | mitochondrion | 2.7.4.6 | NME4 | -
"5'-Nucleotidase (AMP), Extracellular" | H2O + AMP => Adenosine + Phosphate | extracellular space | 3.1.3.5 | NT5E or NT5C | -
"3', 5'-Cyclic-Nucleotide Phosphodiesterase, Nucleus" | Cyclic GMP + H2O => Hydrogen Ion + Guanosine monophosphate | nucleus | 3.1.4.17 | PDE9A | -
Hypoxanthine:Oxygen Oxidoreductase | H2O + Oxygen + Hypoxanthine => Hydrogen peroxide + Xanthine | cytosol | 1.17.3.2 | XDH | -
Adenylate Kinase | ATP + AMP <=> 2 ADP | cytosol | 2.7.4.3 | AK4 or AK4 or AK2 or AK2 or AK2 or AK4 | -
"3', 5'-Bisphosphate Nucleotidase" | H2O + "Adenosine 3',5'-diphosphate" => Phosphate + AMP | cytosol | 3.1.3.7, 3.1.3.97 | BPNT1 | -
Nucleoside-Diphosphate Kinase (ATP:dTDP) | ATP + dTDP <=> ADP + Thymidine 5'-triphosphate | cytosol | 2.7.4.6 | NME4 | -
Nucleoside-Diphosphate Kinase (ATP:IDP) | ATP + IDP <=> ADP + Inosine triphosphate | cytosol | 2.7.4.6 | (NME2 and NME1) or (NME1 and NME2) | -
ATP:dUMP Phosphotransferase | ATP + dUMP <=> ADP + dUDP | cytosol | 3.2.1.18 | - | -
Nucleoside-Diphosphate Kinase (ATP:dUDP) | ATP + dUDP <=> ADP + Deoxyuridine triphosphate | cytosol | 2.7.4.6 | NME4 or NME6 | -
5'-Nucleotidase (AMP) | H2O + AMP => Phosphate + Adenosine | cytosol | 3.1.3.5 | NT5E or NT5C | -
Adenosine Kinase | ATP + Adenosine => Hydrogen Ion + ADP + AMP | cytosol | 2.7.1.20, 2.7.1.74 | - | -
ADPribose Diphosphatase | H2O + Adenosine diphosphate ribose => 2 Hydrogen Ion + AMP + D-Ribose 5-phosphate | cytosol | 3.6.1.13 | NUDT5 | -
"Adenylate Kinase, Mitochondrial" | ATP + AMP <=> 2 ADP | mitochondrion | 2.7.4.3 | AK4 or AK4 or AK2 or AK2 or AK2 or AK4 | -
Adenylate Cyclase | ATP => Pyrophosphate + Cyclic AMP | cytosol | 4.6.1.1 | ADCY6 or ADCY10 or ADCY3 or ADCY6 or ADCY8 or ADCY2 or ADCY7 or ADCY1 or ADCY4 or ADCY9 or ADCY5 | -
"3', 5'-Cyclic-Nucleotide Phosphodiesterase" | H2O + Cyclic AMP => Hydrogen Ion + AMP | cytosol | 3.1.4.17, 3.1.4.53 | PDE3A or PDE4B or PDE8A or PDE1B or PDE7A or PDE4C or PDE7A or PDE1C or PDE4D or PDE1A or PDE3B or PDE8A or PDE10A or PDE8A or PDE3B or PDE4A or PDE2A or PDE1A or PDE8A or PDE8A or PDE7B or PDE11A or PDE8B | -
Sulfate Adenylyltransferase | Hydrogen Ion + ATP + Sulfate => Pyrophosphate + Adenosine phosphosulfate | cytosol | 2.7.7.4 | PAPSS2 or PAPSS1 | -
Adenylyl-Sulfate Kinase | ATP + Adenosine phosphosulfate => Hydrogen Ion + ADP + Phosphoadenosine phosphosulfate | cytosol | 2.7.1.25 | PAPSS2 or PAPSS1 | -
Thioredoxin Reductase (NADPH) | Hydrogen Ion + NADPH + Oxidized Thioredoxin => NADP + Reduced Thioredoxin | cytosol | 1.6.4.5, 1.8.1.9 | TXNRD1 or TXNRD1 or TXNRD1 or TXNRD1 | -
2-Deoxyadenosine 5-Diphosphate:Oxidized-Thioredoxin 2-Oxidoreductase | H2O + dGTP + Oxidized Thioredoxin <=> Guanosine triphosphate + Reduced Thioredoxin | cytosol | 1.17.4.1 | RRM2B and RRM1 and RRM2 | -
Adentylate Kinase (GTP) | AMP + Guanosine triphosphate <=> ADP + Guanosine diphosphate | cytosol | 2.7.4.10, 2.7.4.4 | AK5 or AK5 | -
Guanylate Kinase (GMP:ATP) | ATP + Guanosine monophosphate <=> ADP + Guanosine diphosphate | cytosol | 2.7.4.8 | GUK1 | -
Ribonucleoside-Diphosphate Reductase (GDP) | Guanosine diphosphate + Reduced Thioredoxin => H2O + dGDP + Oxidized Thioredoxin | cytosol | 1.17.4.1 | (RRM1 and RRM2) or RRM2B | -
"Cytidylate Kinase (CMP, dGTP)" | Cytidine monophosphate + dGTP <=> CDP + dGDP | cytosol | - | CMPK1 | -
Cytidylate Kinase (dCMP) | Cytidine triphosphate + dCMP <=> CDP + dCDP | cytosol | 2.7.4.14 | CMPK1 | -
UMP Kinase (CTP) | Cytidine triphosphate + Uridine 5'-monophosphate <=> Uridine 5'-diphosphate + CDP | cytosol | - | CMPK1 | -
UMP Kinase (dCTP) | dCTP + Uridine 5'-monophosphate <=> Uridine 5'-diphosphate + dCDP | cytosol | - | CMPK1 | -
"Cytidylate Kinase (dCMP, dGTP)" | dGTP + dCMP <=> dGDP + dCDP | cytosol | - | CMPK1 | -
Nucleoside-Diphosphate Kinase (ATP:dCDP) | ATP + dCDP <=> ADP + dCTP | cytosol | 2.7.4.6 | NME4 | -
2-Deoxyadenosine 5-Diphosphate:Oxidized-Thioredoxin 2-Oxidoreductase | H2O + dCTP + Oxidized Thioredoxin <=> Cytidine triphosphate + Reduced Thioredoxin | cytosol | 1.17.4.1 | RRM2B and RRM1 and RRM2 | -
2-Deoxyadenosine 5-Diphosphate:Oxidized-Thioredoxin 2-Oxidoreductase | H2O + Deoxyuridine triphosphate + Oxidized Thioredoxin <=> Uridine triphosphate + Reduced Thioredoxin | cytosol | 1.17.4.1 | RRM2B and RRM1 and RRM2 | -
Ribonucleoside-Diphosphate Reductase (ADP) | ADP + Reduced Thioredoxin => H2O + dADP + Oxidized Thioredoxin | cytosol | 1.17.4.1 | (RRM1 and RRM2) or RRM2B | -
Adenylate Kinase (D Form) | Deoxyadenosine monophosphate + Deoxyadenosine triphosphate <=> 2 dADP | cytosol | - | AK5 or AK5 | -
ATP:AMP Phosphotransferase Ec:2.7.4.11 | ATP + Deoxyadenosine monophosphate <=> ADP + dADP | cytosol | 2.7.4.11 | AK2 or AK1 or AK7 or AK5 or AK4 or 100507855.1 | -
Ribonucleoside-Diphosphate Reductase (UDP) | Uridine 5'-diphosphate + Reduced Thioredoxin => H2O + dUDP + Oxidized Thioredoxin | cytosol | 1.17.4.1 | (RRM1 and RRM2) or RRM2B | -
DUTP:Uridine 5-Phosphotransferase | Uridine + Deoxyuridine triphosphate <=> Hydrogen Ion + dUDP + Uridine 5'-monophosphate | cytosol | 2.7.1.48 | UCK1 or UCK2 or UCKL1 | -
Nucleoside-Diphosphate Kinase (ATP:dUDP) | ATP + dUDP <=> ADP + Deoxyuridine triphosphate | cytosol | 2.7.4.6 | NME4 or NME6 | -
ATP:dUMP Phosphotransferase | ATP + dUMP <=> ADP + dUDP | cytosol | 3.2.1.18 | - | -
UMP Kinase (dGTP) | dGTP + Uridine 5'-monophosphate <=> Uridine 5'-diphosphate + dGDP | cytosol | - | CMPK1 | -
Nucleoside-Diphosphate Kinase (ATP:dGDP) | ATP + dGDP <=> ADP + dGTP | cytosol | 2.7.4.6 | NME4 or NME6 | -
Guanylate Cyclase | Guanosine triphosphate => Cyclic GMP + Pyrophosphate | cytosol | 4.6.1.1, 4.6.1.2 | (GUCY1A2 and GUCY1B1) or NPR2 or (GUCY1A1 and GUCY1B2) or GUCY2F or NPR2 or GUCY2C or NPR1 or (GUCY1A2 and GUCY1B2) or GUCY2D or (GUCY1A1 and GUCY1B1) | -
"3', 5'-Cyclic-Nucleotide Phosphodiesterase" | H2O + Cyclic GMP => Hydrogen Ion + Guanosine monophosphate | cytosol | 3.1.4.17, 3.1.4.35 | (PDE3A) or (PDE6C) or (PDE9A) or (PDE11A) or (PDE9A) or (PDE1A) or (PDE9A) or (PDE9A) or (PDE5A) or (PDE10A) or (PDE9A) or (PDE6A and PDE6B and PDE6H) or (PDE3B) or (PDE9A) or (PDE9A) or (PDE1C) or (PDE1A) or (PDE2A) or (PDE9A) or (PDE1B) or (PDE9A) or (PDE9A) or (PDE9A) or (PDE5A) or (PDE9A) or (PDE9A) or (PDE9A) or (PDE9A) or (PDE3B) or (PDE5A) or (PDE9A) or (PDE6A and PDE6C and PDE6B and PDE6D and PDE6G) or (PDE9A) | -
"Adenosine Kinase, Mitochondrial" | ATP + Adenosine => Hydrogen Ion + ADP + AMP | mitochondrion | 2.7.1.20, 2.7.1.74 | - | -
"Deoxycytidine Kinase, Mitochondrial (ATP)" | ATP + Deoxycytidine <=> Hydrogen Ion + ADP + dCMP | mitochondrion | 2.7.1.145, 2.7.1.213, 2.7.1.74 | - | -
ATP Diphosphohydrolase | 2 H2O + ATP => 2 Hydrogen Ion + 2 Phosphate + AMP | extracellular space | 3.6.1.5 | ENTPD2 or ENTPD2 or ENTPD1 or ENTPD3 or ENTPD6 or ENTPD5 | -
"Cytidylate Kinase (CMP), Mitochondrial" | ATP + Cytidine monophosphate <=> ADP + CDP | mitochondrion | 2.7.4.14, 2.7.4.25 | CMPK2 | -
"Nucleoside-Diphosphate Kinase (ATP:CDP), Mitochondrial" | ATP + CDP <=> ADP + Cytidine triphosphate | mitochondrion | 2.7.4.6 | NME4 or NME6 | -
"Nucleoside-Diphosphatase (UDP), Endoplasmic Reticulum" | H2O + Uridine 5'-diphosphate => Hydrogen Ion + Phosphate + Uridine 5'-monophosphate | endoplasmic reticulum | 3.6.1.5, 3.6.1.6 | CANT1 or ENTPD5 or ENTPD4 | -
"Nucleoside-Diphosphatase (UDP), Golgi Apparatus" | Uridine 5'-diphosphate + H2O => Hydrogen Ion + Phosphate + Uridine 5'-monophosphate | Golgi apparatus | 3.6.1.5, 3.6.1.6 | ENTPD4 | -
"Nucleoside-Diphosphate Kinase (ATP:GDP), Mitochondrial" | ATP + Guanosine diphosphate <=> ADP + Guanosine triphosphate | mitochondrion | 2.7.4.6 | NME4 or NME6 | -
"Nucleoside-Diphosphate Kinase (ATP:dCDP), Mitochondrial" | ATP + dCDP => ADP + dCTP | mitochondrion | 2.7.4.6 | NME4 | -
"5'-Nucleotidase (AMP), Extracellular" | H2O + AMP => Adenosine + Phosphate | extracellular space | 3.1.3.5 | NT5E or NT5C | -
Adenylate Kinase | ATP + AMP <=> 2 ADP | cytosol | 2.7.4.3 | AK4 or AK4 or AK2 or AK2 or AK2 or AK4 | -
"3', 5'-Bisphosphate Nucleotidase" | H2O + "Adenosine 3',5'-diphosphate" => Phosphate + AMP | cytosol | 3.1.3.7, 3.1.3.97 | BPNT1 | -
IMP Dehydrogenase | H2O + NAD + Inosinic acid => Hydrogen Ion + NADH + Xanthylic acid | cytosol | 1.1.1.205 | IMPDH1 or IMPDH2 or IMPDH1 | -
Nucleoside-Diphosphate Kinase (ATP:IDP) | ATP + IDP <=> ADP + Inosine triphosphate | cytosol | 2.7.4.6 | (NME2 and NME1) or (NME1 and NME2) | -
Purine-Nucleoside Phosphorylase (Adenosine) | Phosphate + Adenosine <=> Adenine + Ribose 1-phosphate | cytosol | 2.4.2.1 | PNP | -
Adenosine Kinase | ATP + Adenosine => Hydrogen Ion + ADP + AMP | cytosol | 2.7.1.20, 2.7.1.74 | - | -
Thymidylate Synthase | "5,10-Methylene-THF" + dUMP => Dihydrofolic acid + 5-Thymidylic acid | cytosol | 2.1.1.45 | TYMS | -
DTMP Kinase | ATP + 5-Thymidylic acid => ADP + dTDP | cytosol | 2.7.4.12, 2.7.4.13, 2.7.4.9 | DTYMK | -
Nucleoside-Diphosphate Kinase (ATP:dTDP) | ATP + dTDP <=> ADP + Thymidine 5'-triphosphate | cytosol | 2.7.4.6 | NME4 | -
"Adenylate Kinase, Mitochondrial" | ATP + AMP <=> 2 ADP | mitochondrion | 2.7.4.3 | AK4 or AK4 or AK2 or AK2 or AK2 or AK4 | -
Adenylate Cyclase | ATP => Pyrophosphate + Cyclic AMP | cytosol | 4.6.1.1 | ADCY6 or ADCY10 or ADCY3 or ADCY6 or ADCY8 or ADCY2 or ADCY7 or ADCY1 or ADCY4 or ADCY9 or ADCY5 | -
"3', 5'-Cyclic-Nucleotide Phosphodiesterase" | H2O + Cyclic AMP => Hydrogen Ion + AMP | cytosol | 3.1.4.17, 3.1.4.53 | PDE3A or PDE4B or PDE8A or PDE1B or PDE7A or PDE4C or PDE7A or PDE1C or PDE4D or PDE1A or PDE3B or PDE8A or PDE10A or PDE8A or PDE3B or PDE4A or PDE2A or PDE1A or PDE8A or PDE8A or PDE7B or PDE11A or PDE8B | -
Adenosine Monophosphate Deaminase | H2O + Hydrogen Ion + AMP => Ammonia + Inosinic acid | cytosol | 3.5.4.17, 3.5.4.6 | AMPD2 or AMPD1 or AMPD2 or AMPD3 or AMPD2 | -
Adenylosuccinate Synthase | L-Aspartic acid + Guanosine triphosphate + Inosinic acid => 2 Hydrogen Ion + Phosphate + Guanosine diphosphate + Adenylsuccinic acid | cytosol | 6.3.4.4 | ADSS2 or ADSS1 or ADSS1 | -
Adenylosuccinate Lyase | Adenylsuccinic acid => AMP + Fumaric acid | cytosol | 4.3.2.2 | ADSL or ADSL | -
Adentylate Kinase (GTP) | AMP + Guanosine triphosphate <=> ADP + Guanosine diphosphate | cytosol | 2.7.4.10, 2.7.4.4 | AK5 or AK5 | -
Guanylate Kinase (GMP:ATP) | ATP + Guanosine monophosphate <=> ADP + Guanosine diphosphate | cytosol | 2.7.4.8 | GUK1 | -
Ribonucleoside-Diphosphate Reductase (GDP) | Guanosine diphosphate + Reduced Thioredoxin => H2O + dGDP + Oxidized Thioredoxin | cytosol | 1.17.4.1 | (RRM1 and RRM2) or RRM2B | -
"Cytidylate Kinase (CMP, dGTP)" | Cytidine monophosphate + dGTP <=> CDP + dGDP | cytosol | - | CMPK1 | -
Cytidylate Kinase (dCMP) | Cytidine triphosphate + dCMP <=> CDP + dCDP | cytosol | 2.7.4.14 | CMPK1 | -
"Cytidylate Kinase (CMP, dCTP)" | Cytidine monophosphate + dCTP <=> CDP + dCDP | cytosol | - | CMPK1 | -
UMP Kinase (CTP) | Cytidine triphosphate + Uridine 5'-monophosphate <=> Uridine 5'-diphosphate + CDP | cytosol | - | CMPK1 | -
"Cytidylate Kinase (dCMP, dGTP)" | dGTP + dCMP <=> dGDP + dCDP | cytosol | - | CMPK1 | -
Nucleoside-Diphosphatase (dCDP) | H2O + dCDP => Hydrogen Ion + Phosphate + dCMP | cytosol | 3.6.1.12, 3.6.1.6 | DCTPP1 | -
Sulfate Adenylyltransferase | Hydrogen Ion + ATP + Sulfate => Pyrophosphate + Adenosine phosphosulfate | cytosol | 2.7.7.4 | PAPSS2 or PAPSS1 | -
Adenylyl-Sulfate Kinase | ATP + Adenosine phosphosulfate => Hydrogen Ion + ADP + Phosphoadenosine phosphosulfate | cytosol | 2.7.1.25 | PAPSS2 or PAPSS1 | -
Thioredoxin Reductase (NADPH) | Hydrogen Ion + NADPH + Oxidized Thioredoxin => NADP + Reduced Thioredoxin | cytosol | 1.6.4.5, 1.8.1.9 | TXNRD1 or TXNRD1 or TXNRD1 or TXNRD1 | -
2-Deoxyadenosine 5-Diphosphate:Oxidized-Thioredoxin 2-Oxidoreductase | H2O + dGTP + Oxidized Thioredoxin <=> Guanosine triphosphate + Reduced Thioredoxin | cytosol | 1.17.4.1 | RRM2B and RRM1 and RRM2 | -
Guanylate Cyclase | Guanosine triphosphate => Cyclic GMP + Pyrophosphate | cytosol | 4.6.1.1, 4.6.1.2 | (GUCY1A2 and GUCY1B1) or NPR2 or (GUCY1A1 and GUCY1B2) or GUCY2F or NPR2 or GUCY2C or NPR1 or (GUCY1A2 and GUCY1B2) or GUCY2D or (GUCY1A1 and GUCY1B1) | -
"3', 5'-Cyclic-Nucleotide Phosphodiesterase" | H2O + Cyclic GMP => Hydrogen Ion + Guanosine monophosphate | cytosol | 3.1.4.17, 3.1.4.35 | (PDE3A) or (PDE6C) or (PDE9A) or (PDE11A) or (PDE9A) or (PDE1A) or (PDE9A) or (PDE9A) or (PDE5A) or (PDE10A) or (PDE9A) or (PDE6A and PDE6B and PDE6H) or (PDE3B) or (PDE9A) or (PDE9A) or (PDE1C) or (PDE1A) or (PDE2A) or (PDE9A) or (PDE1B) or (PDE9A) or (PDE9A) or (PDE9A) or (PDE5A) or (PDE9A) or (PDE9A) or (PDE9A) or (PDE9A) or (PDE3B) or (PDE5A) or (PDE9A) or (PDE6A and PDE6C and PDE6B and PDE6D and PDE6G) or (PDE9A) | -
2-Deoxyadenosine 5-Diphosphate:Oxidized-Thioredoxin 2-Oxidoreductase | H2O + dCTP + Oxidized Thioredoxin <=> Cytidine triphosphate + Reduced Thioredoxin | cytosol | 1.17.4.1 | RRM2B and RRM1 and RRM2 | -
Ribonucleoside-Diphosphate Reductase (ADP) | ADP + Reduced Thioredoxin => H2O + dADP + Oxidized Thioredoxin | cytosol | 1.17.4.1 | (RRM1 and RRM2) or RRM2B | -
Adenylate Kinase (D Form) | Deoxyadenosine monophosphate + Deoxyadenosine triphosphate <=> 2 dADP | cytosol | - | AK5 or AK5 | -
ATP:AMP Phosphotransferase Ec:2.7.4.11 | ATP + Deoxyadenosine monophosphate <=> ADP + dADP | cytosol | 2.7.4.11 | AK2 or AK1 or AK7 or AK5 or AK4 or 100507855.1 | -
Nucleoside-Diphosphate Kinase (ATP:dCDP) | ATP + dCDP <=> ADP + dCTP | cytosol | 2.7.4.6 | NME4 | -
Deoxyguanylate Kinase (dGMP:ATP) | ATP + 2'-Deoxyguanosine 5'-monophosphate <=> ADP + dGDP | cytosol | 2.7.4.12, 2.7.4.13, 2.7.4.8 | GUK1 | -
IMP Dehydrogenase | H2O + NAD + Inosinic acid => Hydrogen Ion + NADH + Xanthylic acid | cytosol | 1.1.1.205 | IMPDH1 or IMPDH2 or IMPDH1 | -
5'-Nucleotidase (XMP) | H2O + Xanthylic acid => Phosphate + Xanthosine | cytosol | 3.1.3.5 | NT5C2 or NT5C or NT5C1B or NT5C1B or NT5C1A or NT5C3A or NT5E | -
Purine-Nucleoside Phosphorylase (Xanthosine) | Phosphate + Xanthosine <=> Xanthine + Ribose 1-phosphate | cytosol | 2.4.2.-, 2.4.2.1 | PNP | -
Purine-Nucleoside Phosphorylase (Adenosine) | Phosphate + Adenosine <=> Adenine + Ribose 1-phosphate | cytosol | 2.4.2.1 | PNP | -
"Adenosine Kinase, Mitochondrial" | ATP + Adenosine => Hydrogen Ion + ADP + AMP | mitochondrion | 2.7.1.20, 2.7.1.74 | - | -
"Deoxycytidine Kinase, Mitochondrial (ATP)" | ATP + Deoxycytidine <=> Hydrogen Ion + ADP + dCMP | mitochondrion | 2.7.1.145, 2.7.1.213, 2.7.1.74 | - | -
ATP Diphosphohydrolase | 2 H2O + ATP => 2 Hydrogen Ion + 2 Phosphate + AMP | extracellular space | 3.6.1.5 | ENTPD2 or ENTPD2 or ENTPD1 or ENTPD3 or ENTPD6 or ENTPD5 | -
ATPcytidine 5-Phosphotransferase | ATP + Cytidine => Hydrogen Ion + ADP + Cytidine monophosphate | cytosol | 2.7.1.213, 2.7.1.48 | UCK2 or UCK1 | -
"Cytidylate Kinase (CMP), Mitochondrial" | ATP + Cytidine monophosphate <=> ADP + CDP | mitochondrion | 2.7.4.14, 2.7.4.25 | CMPK2 | -
"Nucleoside-Diphosphate Kinase (ATP:CDP), Mitochondrial" | ATP + CDP <=> ADP + Cytidine triphosphate | mitochondrion | 2.7.4.6 | NME4 or NME6 | -
Deoxyadenosine Kinase | ATP + Deoxyadenosine => Hydrogen Ion + ADP + Deoxyadenosine monophosphate | cytosol | 2.7.1.145, 2.7.1.74, 2.7.1.76 | - | -
Deoxyuridine Kinase (ATP:Deoxyuridine) | ATP + Deoxyuridine => Hydrogen Ion + ADP + dUMP | cytosol | 2.7.1.145, 2.7.1.21 | TK1 or TK2 | -
Thymidylate Synthase | "5,10-Methylene-THF" + dUMP => Dihydrofolic acid + 5-Thymidylic acid | cytosol | 2.1.1.45 | TYMS | -

Subsystem: Nucleotide interconversion